Glycine, serine and threonine metabolism - Rickettsia rickettsii Colombia
KEGG pathway rrc00260
Organism: Rickettsia rickettsii Colombia (Prokaryotes > Bacteria > Alphaproteobacteria > Rickettsia)
Genes are placed on KEGG's reference pathway by orthology. The organism may not use every step.
Class: Metabolism > Amino acid metabolism

[Reactions]
- L-Aspartate => 4-Phospho-L-aspartate. ATP + L-Aspartate <=> ADP + 4-Phospho-L-aspartate (R00480, EC 2.7.2.4). Catalysed by aspartate kinase: RPL_06440.
- 4-Phospho-L-aspartate => L-Aspartate 4-semialdehyde. L-Aspartate 4-semialdehyde + Orthophosphate + NADP+ <=> 4-Phospho-L-aspartate + NADPH + H+ (R02291, EC 1.2.1.11). Catalysed by aspartate-semialdehyde dehydrogenase: RPL_02410.
- Glycine <=> L-Serine. 5,10-Methylenetetrahydrofolate + Glycine + H2O <=> Tetrahydrofolate + L-Serine (R00945, EC 2.1.2.1). Catalysed by glycine hydroxymethyltransferase: glyA (RPL_06350).
- Dihydrolipoylprotein => Lipoylprotein. Dihydrolipoylprotein + NAD+ <=> Lipoylprotein + NADH + H+ (R03815, EC 1.8.1.4). Catalysed by dihydrolipoyl dehydrogenase: RPL_04305, RPL_06815.
- Glycine => 5-Aminolevulinate. Succinyl-CoA + Glycine <=> 5-Aminolevulinate + CoA + CO2 (R00830, EC 2.3.1.37). Catalysed by 5-aminolevulinate synthase: RPL_07195.
- L-Serine => Phosphatidylserine. CDP-diacylglycerol + L-Serine <=> CMP + Phosphatidylserine (R01800, EC 2.7.8.8). Catalysed by CDP-diacylglycerol---serine O-phosphatidyltransferase: RPL_01840.
